Cardiolipin Biosynthesis CL(i-14:0/i-16:0/i-20:0/i-18:0) (SMP0063219, PW064178)

Organism: Homo sapiens
Category: Disease

Summary
Cardiolipin (CL) is an important component of the inner mitochondrial membrane where it constitutes about 20% of the total lipid composition. It is essential for the optimal function of numerous enzymes that are involved in mitochondrial energy metabolism. (Wikipedia) Cardiolipin biosynthesis occurs mainly in the mitochondria, but there also exists an alternative synthesis route for CDP-diacylglycerol that takes place in the endoplasmic reticulum. This second route may supplement this pathway. All membrane-localized enzymes are coloured dark green in the image. First, dihydroxyacetone phosphate (or glycerone phosphate) from glycolysis is used by the cytosolic enzyme glycerol-3-phosphate dehydrogenase [NAD(+)] to synthesize sn-glycerol 3-phosphate. Second, the mitochondrial outer membrane enzyme glycerol-3-phosphate acyltransferase esterifies an acyl-group to the sn-1 position of sn-glycerol 3-phosphate to form 1-acyl-sn-glycerol 3-phosphate (lysophosphatidic acid or LPA). Third, the enzyme 1-acyl-sn-glycerol-3-phosphate acyltransferase converts LPA into phosphatidic acid (PA or 1,2-diacyl-sn-glycerol 3-phosphate) by esterifying an acyl-group to the sn-2 position of the glycerol backbone. PA is then transferred to the inner mitochondrial membrane to continue cardiolipin synthesis. Fourth, magnesium-dependent phosphatidate cytidylyltransferase catalyzes the conversion of PA into CDP-diacylglycerol. Fifth, CDP-diacylglycerol--glycerol-3-phosphate 3-phosphatidyltransferase synthesizes phosphatidylglycerophosphate (PGP). Sixth, phosphatidylglycerophosphatase and protein-tyrosine phosphatase dephosphorylates PGP to form phosphatidylglycerol (PG). Last, cardiolipin synthase catalyzes the synthesis of cardiolipin by transferring a phosphatidyl group from a second CDP-diacylglycerol to PG. It requires a divalent metal cation cofactor. Newly synthesized cardiolipins undergo remodeling, a process carried out by the enzyme tafazzin. A mutated tafazzin gene disrupts this post-synthetic remodeling and causes Barth syndrome (BTHS), an X-linked human disease (PMID: 16973164). BTHS patients seem to lack acyl specificity and consequently, many potential cardiolipin species can exist (PMID: 16226238).

Reactions and transport
1. NADH + Dihydroxyacetone phosphate + Hydrogen Ion => NAD + Glycerol 3-phosphate; catalysed by Glycerol-3-phosphate dehydrogenase [NAD(+)], cytoplasmic (GPD1)
2. Isotetradecanoyl-CoA + Glycerol 3-phosphate => Coenzyme A + LPA(i-14:0/0:0); catalysed by Glycerol-3-phosphate acyltransferase 1, mitochondrial (GPAM)
3. LPA(i-14:0/0:0) + Isohexadecanoyl-CoA => Coenzyme A + PA(i-14:0/i-16:0); catalysed by 1-acyl-sn-glycerol-3-phosphate acyltransferase epsilon (AGPAT5)
4. Cytidine triphosphate + PA(i-14:0/i-16:0) => CDP-DG(i-14:0/i-16:0) + Pyrophosphate; catalysed by Phosphatidate cytidylyltransferase 2 (CDS2); EC 2.7.7.41
5. CDP-DG(i-14:0/i-16:0) + Glycerol 3-phosphate => Cytidine monophosphate + PGP(i-14:0/i-16:0); catalysed by CDP-diacylglycerol--glycerol-3-phosphate 3-phosphatidyltransferase, mitochondrial (PGS1); EC 2.7.8.5
6. Water + PGP(i-14:0/i-16:0) => PG(i-14:0/i-16:0) + Phosphate; catalysed by Phosphatidylglycerophosphatase and protein-tyrosine phosphatase 1 (PTPMT1)
7. CDP-DG(i-20:0/i-18:0) + PG(i-14:0/i-16:0) => Cytidine monophosphate + CL(i-14:0/i-16:0/i-20:0/i-18:0); catalysed by Cardiolipin synthase (CRLS1)

Linked pathways
Glycolysis via Dihydroxyacetone phosphate

Proteins
Phosphatidate cytidylyltransferase 2 (CDS2, O95674); Cardiolipin synthase (CRLS1, Q9UJA2); CDP-diacylglycerol--glycerol-3-phosphate 3-phosphatidyltransferase, mitochondrial (PGS1, Q32NB8); Glycerol-3-phosphate acyltransferase 1, mitochondrial (GPAM, Q9HCL2); Glycerol-3-phosphate dehydrogenase [NAD(+)], cytoplasmic (GPD1, P21695); Phosphatidylglycerophosphatase and protein-tyrosine phosphatase 1 (PTPMT1, Q8WUK0); 1-acyl-sn-glycerol-3-phosphate acyltransferase epsilon (AGPAT5, Q9NUQ2)

Metabolites
CDP-DG(i-14:0/i-16:0); CDP-DG(i-20:0/i-18:0); CL(i-14:0/i-16:0/i-20:0/i-18:0); Coenzyme A; Cytidine monophosphate; Cytidine triphosphate; Dihydroxyacetone phosphate; Glycerol 3-phosphate; Hydrogen Ion; Isohexadecanoyl-CoA; Isotetradecanoyl-CoA; LPA(i-14:0/0:0); NAD; NADH; PA(i-14:0/i-16:0); PG(i-14:0/i-16:0); PGP(i-14:0/i-16:0); Phosphate; Pyrophosphate; Water

References
PMID 16678169, PMID 21173190, PMID 22409430, PMID 18238778, PMID 16460752, PMID 24549054, PMID 7772607, PMID 14702039, PMID 17974005